One subsystem of L_lactis_3A (DriesClose/Validation-PaRMMoSaHN), a genome-scale metabolic model of an organism or community that the file does not name: 4 reactions and 15 genes.

reaction | equation | compartment | EC | gene rule | PMID
Lactose 6-phosphate 6-phosphogalactohydrolase | H2O + Lactose-6-phosphate => beta-D-Glucose + 6-Phospho-D-galactose | cytosol | 3.2.1.85 | EABAIN_01065 or EABAIN_02290 or EABAIN_02920 or EABAIN_04415 or EABAIN_07255 or EABAIN_07515 or EABAIN_07675 or EABAIN_09015 or EABAIN_12540 | -
D-Galactose 6-phosphate ketol-isomerase | 6-Phospho-D-galactose <=> D-Tagatose 6-phosphate | cytosol | 5.3.1.26 | EABAIN_12510 and EABAIN_12515 | -
ATP:D-tagatose-6-phosphate 1-phosphotransferase | ATP + D-Tagatose 6-phosphate => H+ + ADP + D-Tagatose 1,6-biphosphate | cytosol | 2.7.1.11 | EABAIN_05465 or EABAIN_07175 or EABAIN_12520 | -
D-tagatose 1,6-bisphosphate D-glyceraldehyde-3-phosphate-lyase (glycerone-phosphate-forming) | D-Tagatose 1,6-biphosphate <=> Glycerone-phosphate + Glyceraldehyde3-phosphate | cytosol | 4.1.2.40 | EABAIN_10665 | -

Genes: EABAIN_10665, EABAIN_05465, EABAIN_07175, EABAIN_12520, EABAIN_12510, EABAIN_12515, EABAIN_01065, EABAIN_02290, EABAIN_02920, EABAIN_04415, EABAIN_07255, EABAIN_07515, EABAIN_07675, EABAIN_09015, EABAIN_12540

Subsystem: lactose and galactose degradation I